One subsystem of Path2Models BMID000000140307, a genome-scale metabolic model of Streptococcus pneumoniae (strain ATCC BAA-255 / R6): 22 reactions and 17 genes.
The model assigns no subsystems; reactions are grouped by the KEGG pathway of their KEGG reaction, so a group may be only a fragment of its pathway. Arrows are two-way because the pipeline did not curate directions.

- H(+) + NADH(2-) + folate <-> dihydrofolate(2-) + NAD(+) in the intracellular. dihydrofolate:NAD+ oxidoreductase (EC 1.5.1.3), encoded by spr1429.
- H(+) + NADH(2-) + dihydrofolate(2-) <-> (6S)-5,6,7,8-tetrahydrofolate + NAD(+) in the intracellular. 5,6,7,8-tetrahydrofolate:NAD+ oxidoreductase (EC 1.5.1.3), encoded by spr1429.
- 2 H(+) + 2 NADH(2-) + folate <-> (6S)-5,6,7,8-tetrahydrofolate + 2 NAD(+) in the intracellular. 5,6,7,8-tetrahydrofolate:NAD+ oxidoreductase (EC 1.5.1.3), encoded by spr1429.
- H(+) + dihydrofolate(2-) + NADPH <-> NADP(+) + (6S)-5,6,7,8-tetrahydrofolate in the intracellular. 5,6,7,8-tetrahydrofolate:NADP+ oxidoreductase (EC 1.5.1.3), encoded by spr1429 or MetaCyc_GJC8_1442_MONOMER.
- H(+) + NADPH + folate <-> dihydrofolate(2-) + NADP(+) in the intracellular. dihydrofolate:NADP+ oxidoreductase (EC 1.5.1.3), encoded by spr1429.
- H(+) + dihydrofolate(2-) + ADP + phosphate <-> ATP + L-glutamate + 7,8-dihydropteroate in the intracellular. 7,8-dihydropteroate:L-glutamate ligase (ADP-forming) (EC 6.3.2.12, 6.3.2.17), encoded by spr0178 or spr0267 or MetaCyc_GJC8_185_MONOMER or MetaCyc_GJC8_274_MONOMER.
- 2-Amino-4-hydroxy-6-hydroxymethyl-7,8-dihydropteridine diphosphate + 4-aminobenzoate <-> diphosphate(3-) + 7,8-dihydropteroate in the intracellular. 2-amino-4-hydroxy-6-hydroxymethyl-7,8-dihydropteridine-diphosphate:4-aminobenzoate 2-amino-4-hydroxydihydropteridine-6-methenyltransferase (EC 2.5.1.15), encoded by spr0266 or MetaCyc_GJC8_273_MONOMER.
- H2O + 7,8-dihydropteroate <-> 4-aminobenzoate + 2-amino-6-(hydroxymethyl)-7,8-dihydropteridin-4-ol in the intracellular. 2-amino-4-hydroxy-6-hydroxymethyl-7,8-dihydropteridine:4-aminobenzoate 2-amino-4-hydroxydihydropteridine-6-methenyltransferase (EC 2.5.1.15), encoded by spr0266.
- H(+) + 2-Amino-4-hydroxy-6-hydroxymethyl-7,8-dihydropteridine diphosphate + AMP <-> ATP + 2-amino-6-(hydroxymethyl)-7,8-dihydropteridin-4-ol in the intracellular. ATP:2-amino-4-hydroxy-6-hydroxymethyl-7,8-dihydropteridine 6'-pyrophosphotransferase (EC 2.7.6.3), encoded by spr0269 or MetaCyc_GJC8_276_MONOMER.
- 7,8-dihydroneopterin <-> glycolaldehyde + 2-amino-6-(hydroxymethyl)-7,8-dihydropteridin-4-ol in the intracellular. 2-amino-4-hydroxy-6-(D-erythro-1,2,3-trihydroxypropyl)-7,8-dihydropteridine glycolaldehyde-lyase (EC 4.1.2.25), encoded by spr0269 or MetaCyc_GJC8_276_MONOMER.
- H(+) + pyruvate + 4-aminobenzoate <-> 4-amino-4-deoxychorismate(1-) in the intracellular. 4-amino-4-deoxychorismate pyruvate-lyase (EC 4.1.3.38), encoded by spr0582.
- chorismate(2-) + L-glutamine zwitterion <-> 4-amino-4-deoxychorismate(1-) + L-glutamate in the intracellular. chorismate:L-glutamine aminotransferase (EC 2.6.1.85), encoded by spr0582 or MetaCyc_GJC8_589_MONOMER or MetaCyc_GJC8_1334_MONOMER or MetaCyc_GJC8_1950_MONOMER.
- Tetrahydrofolyl-[Glu](n) + ATP + L-glutamate <-> Tetrahydrofolyl-[Glu](n) + ADP + phosphate in the intracellular. Tetrahydrofolyl-[Glu](n):L-glutamate gamma-ligase (ADP-forming) (EC 6.3.2.17), encoded by spr0178 or spr0267.
- ATP + (6S)-5,6,7,8-tetrahydrofolate + L-glutamate <-> a tetrahydrofolate-glutamate + ADP + phosphate in the intracellular. Tetrahydrofolate:L-glutamate gamma-ligase (ADP-forming) (EC 6.3.2.17), encoded by spr0178 or spr0267.
- H2O + 7,8-dihydroneopterin 3'-triphosphate(4-) <-> H(+) + diphosphate(3-) + 7,8-dihydroneopterin 3'-phosphate(2-) in the intracellular. R04638 (EC 3.6.1.-, 3.6.1.n4), no gene assigned.
- phosphate + 7,8-dihydroneopterin <-> 7,8-dihydroneopterin 3'-phosphate(2-) + H2O in the intracellular. R04621 (EC 3.6.1.-), no gene assigned.
- 2 H(+) + 2 NADPH + folate <-> 2 NADP(+) + (6S)-5,6,7,8-tetrahydrofolate in the intracellular. 5,6,7,8-tetrahydrofolate:NADP+ oxidoreductase (EC 1.5.1.3), encoded by spr1429.
- 3 H(+) + 7-cyano-7-deazaguanine + 2 NADPH <-> 7-ammoniomethyl-7-deazaguanine + 2 NADP(+) in the intracellular. 7-aminomethyl-7-carbaguanine:NADP+ oxidoreductase (EC 1.7.1.13), encoded by spr1603 or MetaCyc_GJC8_1616_MONOMER.
- H(+) + H2O + 7,8-dihydroneopterin 3'-triphosphate(4-) <-> 2,5-Diamino-6-(5'-triphosphoryl-3',4'-trihydroxy-2'-oxopentyl)- amino-4-oxopyrimidine in the intracellular. 2-Amino-4-hydroxy-6-(erythro-1,2,3-trihydroxypropyl) dihydropteridine triphosphate hydrolase (EC 3.5.4.16), encoded by spr0268.
- H(+) + triaminopyrimidine triphosphate <-> 2,5-Diamino-6-(5'-triphosphoryl-3',4'-trihydroxy-2'-oxopentyl)- amino-4-oxopyrimidine in the intracellular. 2,5-Diaminopyrimidine nucleoside triphosphate mutase (EC 3.5.4.16), encoded by spr0268.
- H(+) + H2O + GTP <-> Formamidopyrimidine nucleoside triphosphate in the intracellular. GTP 8,9-hydrolase (EC 3.5.4.16), encoded by spr0268.
- H2O + Formamidopyrimidine nucleoside triphosphate <-> 2 H(+) + formate + triaminopyrimidine triphosphate in the intracellular. formamidopyrimidine nucleoside triphosphate amidohydrolase (EC 3.5.4.16), encoded by spr0268.

Subsystem: Folate biosynthesis